Amino sugar and nucleotide sugar metabolism in Leminorella grimontii ATCC 33999 = DSM 5078
Subsystem of 1005999.13 (emmamglass/ProbioticsAndWomensHealth), a genome-scale metabolic model of Leminorella grimontii ATCC 33999 = DSM 5078. It holds 19 reactions and 24 genes.
The model file names no subsystems; reactions are grouped by the subsystem or pathway that their identifiers have in BiGG, VMH, KEGG or MetaCyc, so a group may be only a fragment of its pathway.
The model names genes by KEGG entries, such as lri:NCTC12151_01065. These are probably homologs, not this organism's own genes.

- N-Acetylmuramate + Protein N-pros-phosphohistidine ⇌ 2-acetamido-3-O-[(1R)-1-carboxylatoethyl]-2-deoxy-6-O-phosphonato-beta-D-glucopyranose + Protein histidine in the cytosol. Protein-N(pai)-phosphohistidine:sugar N(pai)-phosphotransferase (EC 2.7.1.69), encoded by lri:NCTC12151_01065 or lri:NCTC12151_01019.
- N-Acetyl-beta-D-glucosamine + Protein N-pros-phosphohistidine ⇌ N-Acetyl-D-glucosamine 6-phosphate + Protein histidine in the cytosol. Protein-N(pai)-phosphohistidine:sugar N(pai)-phosphotransferase (EC 2.7.1.69), encoded by lri:NCTC12151_02217.
- H2O + N-Acetyl-D-glucosamine 6-phosphate ⇌ Acetate + D-Glucosamine phosphate in the cytosol. N-Acetyl-D-glucosamine-6-phosphate amidohydrolase (EC 3.5.1.25), encoded by lri:NCTC12151_02219.
- H2O + D-Glucosamine phosphate ⇌ NH3 + 6-O-phosphonato-beta-D-fructofuranose in the cytosol. D-Glucosamine-6-Phosphate Aminohydrolase (Ketol Isomerizing) (EC 3.5.99.6), encoded by lri:NCTC12151_02218.
- D-Glucosamine phosphate ⇌ D-Glucosamine1-phosphate in the cytosol. Phosphoglucosamine Mutase (EC 5.4.2.10), encoded by lri:NCTC12151_03053.
- Acetyl-CoA + D-Glucosamine1-phosphate → CoA + H+ + N-Acetyl-D-glucosamine1-phosphate in the cytosol. Glucosamine-1-Phosphate N-Acetyltransferase (EC 2.3.1.157), encoded by lri:NCTC12151_03647.
- N-Acetyl-D-glucosamine1-phosphate + UTP ⇌ PPi + UDP-N-acetylglucosamine in the cytosol. Udp-N-Acetylglucosamine Diphosphorylase (EC 2.7.7.23), encoded by lri:NCTC12151_03647.
- UDP-N-acetylglucosamine + Phosphoenolpyruvate → UDP-N-acetylglucosamine enolpyruvate + Phosphate in the cytosol. Phosphoenolpyruvate:Udp-N-Acetyl-D-Glucosamine 1-Carboxyvinyl-Transferase (EC 2.5.1.7), encoded by lpv:HYN51_07445 or mpli:E1742_16830.
- NADP + UDP-MurNAc ⇌ NADPH + H+ + UDP-N-acetylglucosamine enolpyruvate in the cytosol. UDP-N-acetylmuramate:NADP+ oxidoreductase (EC 1.1.1.158, 1.3.1.98), encoded by lri:NCTC12151_03329.
- UDP-MurNAc + NAD ⇌ NADH + H+ + UDP-N-acetylglucosamine enolpyruvate in the cytosol. UDP-N-acetylmuramate:NADP+ oxidoreductase (EC 1.1.1.158, 1.3.1.98), encoded by lri:NCTC12151_03329.
- UDP-N-acetylglucosamine ⇌ UDP-N-acetyl-D-mannosamine in the cytosol. UDP-N-acetyl-D-glucosamine 2-epimerase (EC 5.1.3.14), encoded by lri:NCTC12151_03591.
- UDP-N-acetyl-D-mannosamine + H2O + 2 NAD ⇌ UDP-N-acetyl-D-mannosaminouronate + 2 NADH + 3 H+ in the cytosol. UDP-N-acetyl-D-mannosamine:NAD+ 1-oxidoreductase (EC 1.1.1.-, 1.1.1.336), encoded by lri:NCTC12151_03590.
- ATP + N-Acetyl-beta-D-glucosamine ⇌ ADP + H+ + N-Acetyl-D-glucosamine 6-phosphate in the cytosol. Atp:N-Acetyl-D-Glucosamine 6-Phosphotransferase (EC 2.7.1.59), encoded by lri:NCTC12151_01632.
- 2-acetamido-3-O-[(1R)-1-carboxylatoethyl]-2-deoxy-6-O-phosphonato-beta-D-glucopyranose + H2O ⇌ D-Lactate + N-Acetyl-D-glucosamine 6-phosphate in the cytosol. N-Acetylmuramate 6-Phosphate Hydro-Lyase (N-Acetyl-D-Glucosamine 6-Phosphate Forming) (EC 4.2.1.126), encoded by lri:NCTC12151_01064.
- Chitobiose + H2O ⇌ 2 N-Acetyl-beta-D-glucosamine in the cytosol. chitobiose N-acetylglucosaminohydrolase (EC 3.2.1.52), encoded by lri:NCTC12151_01624 or prag:EKN56_13540 or aaxa:NCTC10138_00181 or abra:BN85314460 or erm:EYR00_13265.
- CDP-4-dehydro-3,6-dideoxy-D-glucose + H2O + NAD ⇌ CDP-4-dehydro-6-deoxy-D-glucose + NADH + H+ in the cytosol. CDP-4-dehydro-3,6-dideoxy-D-glucose:NAD+ 3-oxydoreductase (EC 1.17.1.1), encoded by cnt:JT31_20470 or fes:HER31_00095 or kie:NCTC12125_00627.
- H2O + NADP + CDP-4-dehydro-3,6-dideoxy-D-glucose ⇌ NADPH + H+ + CDP-4-dehydro-6-deoxy-D-glucose in the cytosol. CDP-4-dehydro-3,6-dideoxy-D-glucose:NADP+ 3-oxydoreductase (EC 1.17.1.1), encoded by cnt:JT31_20470 or fes:HER31_00095 or kie:NCTC12125_00627.
- UDP-L-Ara4O + L-Glutamate ⇌ UDP-L-Ara4N + 2-Oxoglutarate in the cytosol. rxn07474 (EC 2.6.1.87, 2.6.1.92), encoded by drs:DEHRE_13200.
- CDP-glucose → CDP-4-dehydro-6-deoxy-D-glucose + H2O in the cytosol. CDPglucose 4,6-hydro-lyase (EC 4.2.1.45), encoded by cnt:JT31_20480.